One subsystem of Path2Models BMID000000140968, a genome-scale metabolic model of Escherichia coli (strain 55989 / EAEC): 4 reactions and 4 genes.
The model assigns no subsystems; reactions are grouped by the KEGG pathway of their KEGG reaction, so a group may be only a fragment of its pathway. Arrows are two-way because the pipeline did not curate directions.

1. Glutathione: 15-HPETE oxidoreductase, EC 1.11.1.9
   15(S)-HPETE(1-) + 2 glutathione <-> glutathione disulfide(2-) + H2O + 15(S)-HETE(1-)  (intracellular)
   Genes: EC55989_1878

2. Glutathione: 5-HPETE oxidoreductase, EC 1.11.1.9
   2 glutathione + 5(S)-HPTE <-> glutathione disulfide(2-) + H2O + 5-hydroxy-6E,8Z,11Z,14Z-icosatetraenoate  (intracellular)
   Genes: EC55989_1878

3. Phosphatidylcholine 2-acylhydrolase, EC 3.1.1.4
   arachidonate + 1-acylglycerophosphocholine <-> a 1,2-diacyl-sn-glycero-3-phosphocholine + H2O  (intracellular)
   Genes: EC55989_4298

4. (5-Glutamyl)-peptide:amino-acid 5-glutamyltransferase, EC 2.3.2.2
   H(+) + an L-amino acid + leukotriene C4 <-> 5-L-glutamyl amino acid + leukotriene D4  (intracellular)
   Genes: EC55989_3855 or MetaCyc_GJOM_3929_MONOMER

Genes: EC55989_1878, EC55989_4298, EC55989_3855, MetaCyc_GJOM_3929_MONOMER

Subsystem: Arachidonic acid metabolism